2-Oxocarboxylic acid metabolism - Etheostoma spectabile (orangethroat darter)
KEGG pathway esp01210
Organism: Etheostoma spectabile (orangethroat darter) (Eukaryotes > Animals > Fishes > other Teleostei)
Projected from a reference pathway through KEGG orthologs, so not all of it need apply to this organism.
Class: Pathway map

## Citrate cycle, first carbon oxidation, oxaloacetate => 2-oxoglutarate (module M00010, complete in this genome)
Step 1: Oxaloacetate + Acetyl-CoA => Citrate. Citrate + CoA <=> Acetyl-CoA + H2O + Oxaloacetate (R00351, EC 2.3.3.1). Catalysed by citrate synthase: cs (116692068).
Step 2: Citrate => Isocitrate. Citrate <=> cis-Aconitate + H2O (R01325, EC 4.2.1.3). Catalysed by aconitate hydratase: aco2 (116671087), 116686611, 116702791, 116707307. Then: Isocitrate <=> cis-Aconitate + H2O (R01900, EC 4.2.1.3). Catalysed by aconitate hydratase: aco2, 116686611, 116702791, 116707307. Alternatively: Citrate <=> Isocitrate (R01324, EC 4.2.1.3). Catalysed by aconitate hydratase: aco2, 116686611, 116702791, 116707307.
Step 3: Isocitrate => 2-Oxoglutarate. Isocitrate + NADP+ <=> Oxalosuccinate + NADPH + H+ (R01899, EC 1.1.1.42). Catalysed by isocitrate dehydrogenase: idh1 (116688987), 116691798, idh2 (116694388). Then: Oxalosuccinate <=> 2-Oxoglutarate + CO2 (R00268, EC 1.1.1.42). Catalysed by isocitrate dehydrogenase: idh1, 116691798, idh2. Alternatively: Isocitrate + NADP+ <=> 2-Oxoglutarate + CO2 + NADPH + H+ (R00267, EC 1.1.1.42). Catalysed by isocitrate dehydrogenase: idh1, 116691798, idh2. Alternatively: Isocitrate + NAD+ <=> 2-Oxoglutarate + CO2 + NADH + H+ (R00709, EC 1.1.1.41). Catalysed by isocitrate dehydrogenase (NAD+): idh3b (116688575), idh3g (116692629), 116692999, idh3a (116694785).

## Further reactions
  3-Methyl-2-oxobutanoic acid <=> L-Valine. L-Valine + 2-Oxoglutarate <=> 3-Methyl-2-oxobutanoic acid + L-Glutamate (R01214, EC 2.6.1.42). Catalysed by branched-chain amino acid aminotransferase: bcat1 (116672949), bcat2 (116703802).
  (S)-3-Methyl-2-oxopentanoic acid <=> L-Isoleucine. L-Isoleucine + 2-Oxoglutarate <=> (S)-3-Methyl-2-oxopentanoic acid + L-Glutamate (R02199, EC 2.6.1.42). Catalysed by branched-chain amino acid aminotransferase: bcat1, bcat2.
  L-Glutamate => N-Acetyl-L-glutamate. Acetyl-CoA + L-Glutamate <=> CoA + N-Acetyl-L-glutamate (R00259, EC 2.3.1.1). Catalysed by N-acetylglutamate synthase: nags (116703521).
  N-Acetylornithine => L-Ornithine. N-Acetylornithine + H2O <=> Acetate + L-Ornithine (R00669, EC 3.5.1.14). Catalysed by aminoacylase: acy1 (116687883).
  2-Oxoglutarate <=> L-Glutamate. L-Alanine + 2-Oxoglutarate <=> Pyruvate + L-Glutamate (R00258, EC 2.6.1.2). Catalysed by alanine transaminase: si:ch211-217a12.1 (116671998), 116695244, 116695754, 116699137, 116699808.
  Links 2-Oxoglutarate + L-Phenylalanine and L-Glutamate + Phenylpyruvate. L-Phenylalanine + 2-Oxoglutarate <=> Phenylpyruvate + L-Glutamate (R00694, EC 2.6.1.1). Catalysed by aspartate aminotransferase, cytoplasmic: got1l1 (116690198), got1 (116705224); aspartate aminotransferase, mitochondrial: got2b (116673869).
  Links 2-Oxoglutarate + L-Tyrosine and L-Glutamate + 3-(4-Hydroxyphenyl)pyruvate. L-Tyrosine + 2-Oxoglutarate <=> 3-(4-Hydroxyphenyl)pyruvate + L-Glutamate (R00734, EC 2.6.1.1). Catalysed by aspartate aminotransferase, cytoplasmic: got1l1, got1; aspartate aminotransferase, mitochondrial: got2b.
  2-Oxoglutarate => Succinyl-CoA. 2-Oxoglutarate + CoA + NAD+ <=> Succinyl-CoA + CO2 + NADH + H+ (R08549, EC 1.2.1.105). Catalysed by 2-oxoglutarate dehydrogenase E1 component: ogdhb (116686171), ogdha (116689903), ogdhl (116705417); dihydrolipoyl dehydrogenase: dld (116686527); 2-oxoglutarate dehydrogenase E2 component (dihydrolipoamide succinyltransferase): dlst (116669760), dlst (116706493).
  2-Oxoadipate => Glutaryl-CoA. 2-Oxoadipate + CoA + NAD+ <=> Glutaryl-CoA + CO2 + NADH + H+ (R01933, EC 1.2.1.-). Catalysed by dihydrolipoyl dehydrogenase: dld; 2-oxoglutarate dehydrogenase E2 component (dihydrolipoamide succinyltransferase): dlst; 2-oxoadipate dehydrogenase E1 component: dhtkd1 (116694289).
  2-Oxoadipate <=> L-2-Aminoadipate. L-2-Aminoadipate + 2-Oxoglutarate <=> 2-Oxoadipate + L-Glutamate (R01939, EC 2.6.1.39). Catalysed by kynurenine/2-aminoadipate aminotransferase: aadat (116707263).
  Pyruvate => Acetyl-CoA. Pyruvate + CoA + NAD+ <=> Acetyl-CoA + CO2 + NADH + H+ (R00209, EC 1.2.1.104). Catalysed by pyruvate dehydrogenase E1 component subunit alpha: 116672622, pdha1a (116700808); pyruvate dehydrogenase E1 component subunit beta: pdhb (116687914); dihydrolipoyl dehydrogenase: dld; pyruvate dehydrogenase E2 component (dihydrolipoyllysine-residue acetyltransferase): dlat (116700008).
  3-Methyl-2-oxobutanoic acid => 2-Methylpropanoyl-CoA. 3-Methyl-2-oxobutanoic acid + CoA + NAD+ <=> 2-Methylpropanoyl-CoA + CO2 + NADH + H+ (R01210, EC 1.2.1.25). Catalysed by 2-oxoisovalerate dehydrogenase E1 component subunit alpha: bckdha (116676339); 2-oxoisovalerate dehydrogenase E1 component subunit beta: bckdhb (116691370); dihydrolipoyl dehydrogenase: dld.
  2-Oxobutanoate <=> (S)-2-Aminobutanoate. (S)-2-Aminobutanoate + 2-Oxoglutarate <=> 2-Oxobutanoate + L-Glutamate (R10991, EC 2.6.1.42). Catalysed by branched-chain amino acid aminotransferase: bcat1, bcat2.
  2-Oxobutanoate <=> (S)-2-Aminobutanoate. L-Alanine + 2-Oxobutanoate <=> Pyruvate + (S)-2-Aminobutanoate (R10992, EC 2.6.1.44). Catalysed by alanine-glyoxylate transaminase / (R)-3-amino-2-methylpropionate-pyruvate transaminase: agxt2 (116704419).
  (S)-3-Methyl-2-oxopentanoic acid => (S)-2-Methylbutanoyl-CoA. (S)-3-Methyl-2-oxopentanoic acid + CoA + NAD+ <=> (S)-2-Methylbutanoyl-CoA + CO2 + NADH + H+ (R03171, EC 1.2.1.25). Catalysed by 2-oxoisovalerate dehydrogenase E1 component subunit alpha: bckdha; 2-oxoisovalerate dehydrogenase E1 component subunit beta: bckdhb; dihydrolipoyl dehydrogenase: dld.
  Oxaloacetate <=> L-Aspartate. L-Aspartate + 2-Oxoglutarate <=> Oxaloacetate + L-Glutamate (R00355, EC 2.6.1.1). Catalysed by aspartate aminotransferase, cytoplasmic: got1l1, got1; aspartate aminotransferase, mitochondrial: got2b.
  4-Methyl-2-oxopentanoate <=> L-Leucine. L-Leucine + 2-Oxoglutarate <=> 4-Methyl-2-oxopentanoate + L-Glutamate (R01090, EC 2.6.1.42). Catalysed by branched-chain amino acid aminotransferase: bcat1, bcat2.
  4-Methyl-2-oxopentanoate => 3-Methylbutanoyl-CoA. 4-Methyl-2-oxopentanoate + CoA + NAD+ <=> 3-Methylbutanoyl-CoA + CO2 + NADH + H+ (R01651, EC 1.2.1.25). Catalysed by 2-oxoisovalerate dehydrogenase E1 component subunit alpha: bckdha; 2-oxoisovalerate dehydrogenase E1 component subunit beta: bckdhb; dihydrolipoyl dehydrogenase: dld.
  L-Alanine <=> Pyruvate. L-Alanine + Glyoxylate <=> Pyruvate + Glycine (R00369, EC 2.6.1.44). Catalysed by alanine-glyoxylate transaminase / (R)-3-amino-2-methylpropionate-pyruvate transaminase: agxt2; alanine-glyoxylate transaminase / serine-glyoxylate transaminase / serine-pyruvate transaminase: agxta (116695054), agxtb (116698634).
  Links 2-Oxo-5-methylthiopentanoic acid and Homomethionine. 2-Oxo-5-methylthiopentanoic acid + L-Amino acid <=> Homomethionine + 2-Oxo acid (R08622, EC 2.6.1.-). Catalysed by branched-chain amino acid aminotransferase: bcat1, bcat2.
  Links 2-Oxo-6-methylthiohexanoic acid and Dihomomethionine. 2-Oxo-6-methylthiohexanoic acid + L-Amino acid <=> Dihomomethionine + 2-Oxo acid (R08626, EC 2.6.1.-). Catalysed by branched-chain amino acid aminotransferase: bcat1, bcat2.

## Modules complete in this genome
  Lysine degradation, lysine => saccharopine => acetoacetyl-CoA (M00032)
  Citrate cycle, first carbon oxidation, oxaloacetate => 2-oxoglutarate (M00010)
  Citrate cycle, second carbon oxidation, 2-oxoglutarate => oxaloacetate (M00011)
  Pyruvate oxidation, pyruvate => acetyl-CoA (M00307)
